Cardiolipin Biosynthesis CL(10:0/13:0/23:0/a-25:0) (PW178853)

Organism: Homo sapiens
Category: Metabolic

Summary:
Cardiolipin (CL) is an important component of the inner mitochondrial membrane where it constitutes about 20% of the total lipid composition. It is essential for the optimal function of numerous enzymes that are involved in mitochondrial energy metabolism (Wikipedia). Cardiolipin biosynthesis occurs mainly in the mitochondria, but there also exists an alternative synthesis route for CDP-diacylglycerol that takes place in the endoplasmic reticulum. This second route may supplement this pathway. All membrane-localized enzymes are coloured dark green in the image. First, dihydroxyacetone phosphate (or glycerone phosphate) from glycolysis is used by the cytosolic enzyme glycerol-3-phosphate dehydrogenase [NAD(+)] to synthesize sn-glycerol 3-phosphate. Second, the mitochondrial outer membrane enzyme glycerol-3-phosphate acyltransferase esterifies an acyl-group to the sn-1 position of sn-glycerol 3-phosphate to form 1-acyl-sn-glycerol 3-phosphate (lysophosphatidic acid or LPA). Third, the enzyme 1-acyl-sn-glycerol-3-phosphate acyltransferase converts LPA into phosphatidic acid (PA or 1,2-diacyl-sn-glycerol 3-phosphate) by esterifying an acyl-group to the sn-2 position of the glycerol backbone. PA is then transferred to the inner mitochondrial membrane to continue cardiolipin synthesis. Fourth, magnesium-dependent phosphatidate cytidylyltransferase catalyzes the conversion of PA into CDP-diacylglycerol. Fifth, CDP-diacylglycerol--glycerol-3-phosphate 3-phosphatidyltransferase synthesizes phosphatidylglycerophosphate (PGP). Sixth, phosphatidylglycerophosphatase and protein-tyrosine phosphatase dephosphorylates PGP to form phosphatidylglycerol (PG). Last, cardiolipin synthase catalyzes the synthesis of cardiolipin by transferring a phosphatidyl group from a second CDP-diacylglycerol to PG. It requires a divalent metal cation cofactor.

References:
PMID 16678169, PMID 21173190, PMID 22409430, PMID 18238778, PMID 16460752